Model Exported from COBRA Toolbox (ashi198/GSMM_internship): Glycolysis/gluconeogenesis
Organism: an organism or community that the file does not name
39 reactions and 39 genes.

1. 6-phospho-beta-glucosidase, EC 3.2.1.86
   H2O + Salicin 6-phosphate => 2-(Hydroxymethyl)phenol + D-Glucose 6-phosphate  (cytoplasm)
   Genes: 1A01.fsa_assembly.RAST.CDS.3775 or 1A01.fsa_assembly.RAST.CDS.4430

2. Glucose-6-Phosphate Isomerase, EC 5.3.1.9
   D-Glucose 6-phosphate <=> D-Fructose 6-phosphate  (cytoplasm)
   Genes: 1A01.fsa_assembly.RAST.CDS.4628

3. beta-D-Glucose 6-phosphate ketol-isomerase, EC 5.3.1.9
   beta-D-glucose 6-phosphate <=> D-Fructose 6-phosphate  (cytoplasm)
   Genes: 1A01.fsa_assembly.RAST.CDS.4628

4. Phosphofructokinase, EC 2.7.1.11
   ATP + D-Fructose 6-phosphate => ADP + D-Fructose 1,6-bisphosphate + H+  (cytoplasm)
   Genes: 1A01.fsa_assembly.RAST.CDS.2333

5. Fructose-Bisphosphate Aldolase, EC 4.1.2.13
   D-Fructose 1,6-bisphosphate <=> Dihydroxyacetone phosphate + Glyceraldehyde 3-phosphate  (cytoplasm)
   Genes: 1A01.fsa_assembly.RAST.CDS.1244

6. Triose-Phosphate Isomerase, EC 5.3.1.1
   Dihydroxyacetone phosphate <=> Glyceraldehyde 3-phosphate  (cytoplasm)
   Genes: 1A01.fsa_assembly.RAST.CDS.2334

7. Glyceraldehyde-3-Phosphate Dehydrogenase, EC 1.2.1.12, 1.2.1.59
   Glyceraldehyde 3-phosphate + NAD+ + phosphate <=> 3-Phospho-D-glyceroyl phosphate + H+ + NADH  (cytoplasm)
   Genes: 1A01.fsa_assembly.RAST.CDS.1711 or 1A01.fsa_assembly.RAST.CDS.4215

8. Acylphosphatase, EC 3.6.1.7
   3-Phospho-D-glyceroyl phosphate + H2O => 3-Phospho-D-glycerate + H+ + phosphate  (cytoplasm)
   Genes: 1A01.fsa_assembly.RAST.CDS.232

9. Phosphoglycerate Kinase, EC 2.7.2.3
   3-Phospho-D-glycerate + ATP <=> 3-Phospho-D-glyceroyl phosphate + ADP  (cytoplasm)
   Genes: 1A01.fsa_assembly.RAST.CDS.1243

10. D-Glyceraldehyde-3-phosphate:NADP+ oxidoreductase(phosphorylating)
   Glyceraldehyde 3-phosphate + NADP+ + phosphate <=> 3-Phospho-D-glyceroyl phosphate + H+ + NADPH  (cytoplasm)
   Genes: 1A01.fsa_assembly.RAST.CDS.883

11. Phosphoglycerate Mutase, EC 5.4.2.1, 5.4.2.11, 5.4.2.12
   D-Glycerate 2-phosphate <=> 3-Phospho-D-glycerate  (cytoplasm)
   Genes: 1A01.fsa_assembly.RAST.CDS.759

12. Fructose-Bisphosphatase, EC 3.1.3.11
   D-Fructose 1,6-bisphosphate + H2O => D-Fructose 6-phosphate + phosphate  (cytoplasm)
   Genes: 1A01.fsa_assembly.RAST.CDS.2339 or 1A01.fsa_assembly.RAST.CDS.2470

13. Phosphoglucomutase, EC 5.4.2.2, 5.4.2.5, 5.4.2.8
   D-Glucose 1-phosphate <=> D-Glucose 6-phosphate  (cytoplasm)
   Genes: 1A01.fsa_assembly.RAST.CDS.1636

14. Salicin 6 phosphate glucohydrolase
   H2O + Salicin 6-phosphate => 2-(Hydroxymethyl)phenol + beta-D-glucose 6-phosphate  (cytoplasm)
   Genes: 1A01.fsa_assembly.RAST.CDS.3775 or 1A01.fsa_assembly.RAST.CDS.4430

15. phosphoglucomutase
   beta D-Glucose 1-phosphate <=> beta-D-glucose 6-phosphate  (cytoplasm)
   Genes: 1A01.fsa_assembly.RAST.CDS.2162

16. Arbutin 6-phosphate glucohydrolase, EC 3.2.1.86
   Arbutin 6-phosphate + H2O => D-Glucose 6-phosphate + Hydroquinone  (cytoplasm)
   Genes: 1A01.fsa_assembly.RAST.CDS.4430 or 1A01.fsa_assembly.RAST.CDS.3775

17. Arbutin 6-phosphate glucohydrolase
   Arbutin 6-phosphate + H2O => beta-D-glucose 6-phosphate + Hydroquinone  (cytoplasm)
   Genes: 1A01.fsa_assembly.RAST.CDS.4430 or 1A01.fsa_assembly.RAST.CDS.3775

18. alcohol dehydrogenase (ethanol), EC 1.1.1.1, 1.1.1.71
   Ethanol + NAD+ <=> Acetaldehyde + H+ + NADH  (cytoplasm)
   Genes: 1A01.fsa_assembly.RAST.CDS.1735 or 1A01.fsa_assembly.RAST.CDS.3468 or 1A01.fsa_assembly.RAST.CDS.987

19. Aldehyde Dehydrogenase (Acetaldehyde, NAD), EC 1.2.1.3, 1.2.1.5
   Acetaldehyde + H2O + NAD+ => Acetate + 2 H+ + NADH  (cytoplasm)
   Genes: 1A01.fsa_assembly.RAST.CDS.3417 or 1A01.fsa_assembly.RAST.CDS.3045 or 1A01.fsa_assembly.RAST.CDS.2107 or 1A01.fsa_assembly.RAST.CDS.3015

20. Acetyl Coenzyme A Synthetase, EC 6.2.1.1
   Acetate + ATP + CoA => Acetyl-CoA + AMP + Diphosphate  (cytoplasm)
   Genes: 1A01.fsa_assembly.RAST.CDS.2303

21. pyruvate dehydrogenase (dihydrolipoamide) reversible, EC 2.3.1.12, 2.3.1.168
   S-Acetyldihydrolipoamide + CoA <=> Acetyl-CoA + dihydrolipoamide  (cytoplasm)
   Genes: 1A01.fsa_assembly.RAST.CDS.1327

22. pyruvate dehydrogenase (dihydrolipoamide dehydrogenase)
   dihydrolipoamide + NAD+ => H+ + lipoamide + NADH  (cytoplasm)
   Genes: 1A01.fsa_assembly.RAST.CDS.2363 or 1A01.fsa_assembly.RAST.CDS.1328

23. Aldehyde Dehydrogenase (Acetaldehyde, NADP), EC 1.2.1.-, 1.2.1.4, 1.2.1.5
   Acetaldehyde + H2O + NADP+ => Acetate + 2 H+ + NADPH  (cytoplasm)
   Genes: 1A01.fsa_assembly.RAST.CDS.1608 or 1A01.fsa_assembly.RAST.CDS.1099

24. aldehyde dehydrogenase D glyceraldehyde NAD
   D-Glyceraldehyde + H2O + NAD+ => D-glycerate + 2 H+ + NADH  (cytoplasm)
   Genes: 1A01.fsa_assembly.RAST.CDS.3015 or 1A01.fsa_assembly.RAST.CDS.3417 or 1A01.fsa_assembly.RAST.CDS.3045 or 1A01.fsa_assembly.RAST.CDS.2107

25. 6-phospho-beta-glucosidase
   6-Phospho-beta-D-glucosyl-(1,4)-D-glucose + H2O => D-Glucose 6-phosphate + D-glucose  (cytoplasm)
   Genes: 1A01.fsa_assembly.RAST.CDS.3775 or 1A01.fsa_assembly.RAST.CDS.4430

26. aldose 1-epimerase (glucose), reversible
   beta D-glucose <=> D-glucose  (cytoplasm)
   Genes: 1A01.fsa_assembly.RAST.CDS.1462

27. Hexokinase (D-Glucose:ATP), EC 2.7.1.1, 2.7.1.2
   ATP + D-glucose => ADP + D-Glucose 6-phosphate + H+  (cytoplasm)

28. Enolase, EC 4.2.1.11
   D-Glycerate 2-phosphate <=> H2O + Phosphoenolpyruvate  (cytoplasm)
   Genes: 1A01.fsa_assembly.RAST.CDS.1278

29. Pyruvate Kinase, EC 2.7.1.40
   ADP + H+ + Phosphoenolpyruvate => ATP + Pyruvate  (cytoplasm)
   Genes: 1A01.fsa_assembly.RAST.CDS.4966 or 1A01.fsa_assembly.RAST.CDS.1807

30. L-Lactate Dehydrogenase, EC 1.1.1.27
   L-lactate + NAD+ <=> H+ + NADH + Pyruvate  (cytoplasm)
   Genes: 1A01.fsa_assembly.RAST.CDS.3162

31. phosphoenolpyruvate synthase, EC 2.7.9.2
   ATP + H2O + Pyruvate => AMP + 2 H+ + Phosphoenolpyruvate + phosphate  (cytoplasm)
   Genes: 1A01.fsa_assembly.RAST.CDS.799 or 1A01.fsa_assembly.RAST.CDS.222

32. GTP:Pyruvate O2-Phosphotransferase
   GDP + H+ + Phosphoenolpyruvate => GTP + Pyruvate  (cytoplasm)
   Genes: 1A01.fsa_assembly.RAST.CDS.4966 or 1A01.fsa_assembly.RAST.CDS.1807

33. CTP:Pyruvate O2-Phosphotransferase
   CDP + H+ + Phosphoenolpyruvate => CTP + Pyruvate  (cytoplasm)
   Genes: 1A01.fsa_assembly.RAST.CDS.4966 or 1A01.fsa_assembly.RAST.CDS.1807

34. UTP:Pyruvate O2-Phosphotransferase
   H+ + Phosphoenolpyruvate + UDP => Pyruvate + UTP  (cytoplasm)
   Genes: 1A01.fsa_assembly.RAST.CDS.4966 or 1A01.fsa_assembly.RAST.CDS.1807

35. DATP:Pyruvate O2-Phosphotransferase, EC 2.7.1.40
   dADP + H+ + Phosphoenolpyruvate => dATP + Pyruvate  (cytoplasm)
   Genes: 1A01.fsa_assembly.RAST.CDS.4966 or 1A01.fsa_assembly.RAST.CDS.1807

36. DATP:Pyruvate O2-Phosphotransferase
   dGDP + H+ + Phosphoenolpyruvate => dGTP + Pyruvate  (cytoplasm)
   Genes: 1A01.fsa_assembly.RAST.CDS.1807 or 1A01.fsa_assembly.RAST.CDS.4966

37. fructose-1-phosphate kinase, EC 2.7.1.56
   ATP + D-Fructose 1-phosphate => ADP + D-Fructose 1,6-bisphosphate + H+  (cytoplasm)
   Genes: 1A01.fsa_assembly.RAST.CDS.1026

38. glucose-1-phosphate adenylyltransferase, EC 2.7.7.27
   ATP + D-Glucose 1-phosphate + H+ => ADP alpha-D-glucoside(2-) + Diphosphate  (cytoplasm)
   Genes: 1A01.fsa_assembly.RAST.CDS.1904 or 1A01.fsa_assembly.RAST.CDS.4284

39. Phosphofructokinase, EC 2.7.1.11, 2.7.1.144, 2.7.1.56
   ATP + D-Tagatose 6-phosphate => ADP + H+ + D-Tagatose 1,6-biphosphate  (cytoplasm)
   Genes: 1A01.fsa_assembly.RAST.CDS.2333